AGORA2 Streptococcus agalactiae GB00561: Vitamin B12 metabolism
Organism: Streptococcus agalactiae GB00561
10 reactions.

- ATP + Cobinamide + proton <=> Adenosyl cobinamide + triphosphate(5-) in the cytosol. Cobinamide adenyltransferase (EC 2.5.1.17), no gene assigned.
- Adenosyl cobinamide + ATP => Adenosyl cobinamide phosphate + ADP + proton in the cytosol. Adenosyl cobinamide kinase (EC 2.7.1.156), no gene assigned.
- Adenosyl cobinamide phosphate + GTP + proton => Adenosine-GDP-cobinamide + Diphosphate in the cytosol. Adenosyl cobinamide phosphate guanyltransferase (EC 2.7.1.156), no gene assigned.
- Adenosine-GDP-cobinamide + N1-(alpha-D-ribosyl)-5,6-dimethylbenzimidazole => Adenosylcobalamin + GMP + proton in the cytosol. Adenosylcobalamin 5-phosphate synthase (EC 3.1.3.73), no gene assigned.
- 2 S-Adenosyl-L-methionine + Coproporphyrinogen III => 2 Carbon dioxide + 2 5-Deoxyadenosine + 2 L-methionine + Protoporphyrinogen IX in the cytosol. Oxygen Independent coproporphyrinogen-III oxidase (EC 1.3.99.22), no gene assigned.
- 3 Fumarate + Protoporphyrinogen IX => Protoporphyrin + 3 Succinate in the cytosol. protoporphyrinogen oxidase (anaerobic) (EC 1.3.3.4), no gene assigned.
- N1-(5-Phospho-alpha-D-ribosyl)-5,6-dimethylbenzimidazole + Water => hydrogenphosphate + N1-(alpha-D-ribosyl)-5,6-dimethylbenzimidazole in the cytosol. alpha-ribazole 5-phosphate phosphatase (EC 3.1.3.-), no gene assigned.
- 2 S-Adenosyl-L-methionine + Uroporphyrinogen III => 2 S-Adenosyl-L-homocysteine + dihydrosirohydrochlorin + proton in the cytosol. uroporphyrinogen methyltransferase (EC 2.1.1.107), no gene assigned.
- dihydrosirohydrochlorin + Nicotinamide adenine dinucleotide => proton + Nicotinamide adenine dinucleotide - reduced + sirohydrochlorin in the cytosol. sirohydrochlorin dehydrogenase (NAD) (EC 1.3.1.76, 2.1.1.107), no gene assigned.
- Fe2+ + sirohydrochlorin => 3 proton + Siroheme in the cytosol. sirohydrochlorin ferrochelatase (EC 2.1.1.107, 1.3.1.76, 4.99.1.4), no gene assigned.